Galactose metabolism in Lactiplantibacillus xiangfangensis
Subsystem of Lactobacillus xiangfangensis strain LMG 26013 (Tjmoutinho/Lactobacillus), a genome-scale metabolic model of Lactiplantibacillus xiangfangensis. It holds 9 reactions and 16 genes.
The model file names no subsystems; reactions are grouped by the subsystem or pathway that their identifiers have in BiGG, VMH, KEGG or MetaCyc, so a group may be only a fragment of its pathway.

- UTP + D-Tagatose 6-phosphate <=> UDP + H+ + D-Tagatose 1,6-biphosphate in the cytosol. UTP:D-Tagatose 6-phosphate 1-phosphotransferase (EC 2.7.1.11), encoded by 942150_._3_._peg_._2145 or 942150_._3_._peg_._2497.
- CTP + D-Tagatose 6-phosphate <=> H+ + CDP + D-Tagatose 1,6-biphosphate in the cytosol. CTP:D-Tagatose 6-phosphate 1-phosphotransferase (EC 2.7.1.11), encoded by 942150_._3_._peg_._2145 or 942150_._3_._peg_._2497.
- ATP + D-Tagatose 6-phosphate <=> ADP + H+ + D-Tagatose 1,6-biphosphate in the cytosol. ATP:D-tagatose-6-phosphate 1-phosphotransferase (EC 2.7.1.11, 2.7.1.144, 2.7.1.56), encoded by 942150_._3_._peg_._856 or 942150_._3_._peg_._742 or (942150_._3_._peg_._2145 or 942150_._3_._peg_._2497) or 942150_._3_._peg_._1899.
- ITP + D-Tagatose 6-phosphate <=> H+ + IDP + D-Tagatose 1,6-biphosphate in the cytosol. ITP:D-Tagatose 6-phosphate 1-phosphotransferase (EC 2.7.1.11), encoded by 942150_._3_._peg_._2145 or 942150_._3_._peg_._2497.
- UDP-glucose <=> UDP-galactose in the cytosol. UDPglucose 4-epimerase (EC 5.1.3.2), encoded by 942150_._3_._peg_._1117 or 942150_._3_._peg_._1898 or 942150_._3_._peg_._275.
- UDP-galactose <=> UDP-D-galacto-1,4-furanose in the cytosol. UDP-D-galactopyranose furanomutase (EC 5.4.99.9), encoded by 942150_._3_._peg_._1049 or 942150_._3_._peg_._2091.
- UTP + D-Galactose 1-phosphate <=> PPi + UDP-galactose in the cytosol. UTP:alpha-D-galactose-1-phosphate uridylyltransferase (EC 2.7.7.10), encoded by 942150_._3_._peg_._1897 or 942150_._3_._peg_._653.
- H2O + Sucrose => D-Glucose + D-Fructose in the cytosol. sucrose glucohydrolase (EC 3.2.1.10, 3.2.1.20, 3.2.1.48), encoded by (942150_._3_._peg_._2632 or 942150_._3_._peg_._2643) or (942150_._3_._peg_._1967 or 942150_._3_._peg_._2347).
- ATP + Galactose <=> ADP + H+ + D-Galactose 1-phosphate in the cytosol. ATP:D-galactose 1-phosphotransferase (EC 2.7.1.6), encoded by 942150_._3_._peg_._1899.

Genes: 942150_._3_._peg_._2145, 942150_._3_._peg_._2497, 942150_._3_._peg_._856, 942150_._3_._peg_._742, 942150_._3_._peg_._1899, 942150_._3_._peg_._1117, 942150_._3_._peg_._1898, 942150_._3_._peg_._275, 942150_._3_._peg_._2632, 942150_._3_._peg_._2643, 942150_._3_._peg_._1967, 942150_._3_._peg_._2347, 942150_._3_._peg_._1049, 942150_._3_._peg_._2091, 942150_._3_._peg_._1897, 942150_._3_._peg_._653